One subsystem of GCA_000010425.1 (dienerlab/2026_strain_course), a genome-scale metabolic model of an organism or community that the file does not name: 41 reactions and 7 genes.

1. L-Leucine:2-oxoglutarate aminotransferase, EC 2.6.1.42
   2-Oxoglutarate + L-Leucine ⇌ L-Glutamate + 4MOP  (cytosol)
   Genes: AP009256_1_769
   KEGG R01090; MetaNetX MNXR96229

2. L-Valine:2-oxoglutarate aminotransferase, EC 2.6.1.42
   2-Oxoglutarate + L-Valine ⇌ L-Glutamate + 3-Methyl-2-oxobutanoate  (cytosol)
   Genes: AP009256_1_769
   KEGG R01214; MetaNetX MNXR96230

3. L-Isoleucine:2-oxoglutarate aminotransferase, EC 2.6.1.42
   2-Oxoglutarate + L-Isoleucine ⇌ L-Glutamate + 3MOP  (cytosol)
   Genes: AP009256_1_769
   KEGG R02199; MetaNetX MNXR96228

4. Butyryl-[acyl-carrier protein]:malonyl-CoA C-acyltransferase(decarboxylating, oxoacyl- and enoyl-reducing), EC 2.3.1.85, 2.3.1.86
   H+ + NADH + But-2-enoyl-[acyl-carrier protein] → NAD + Butyryl-ACP  (cytosol)
   Genes: AP009256_1_1464 or AP009256_1_265 or AP009256_1_747 or AP009256_1_801 or AP009256_1_806
   KEGG R04429; MetaNetX MNXR108883

5. butyryl-[acyl-carrier protein]:malonyl-[acyl-carrier-protein] C-acyltransferase (decarboxylating), EC 2.3.1.85, 2.3.1.86
   H+ + Butyryl-ACP + Malonyl-acyl-carrierprotein- → CO2 + 3-Oxohexanoyl-[acp] + ACP  (cytosol)
   Genes: AP009256_1_1464 or AP009256_1_747 or AP009256_1_801 or AP009256_1_806
   KEGG R04952; MetaNetX MNXR109245

6. (3R)-3-Hydroxyhexanoyl-[acyl-carrier-protein]:NADP+ oxidoreductase, EC 2.3.1.85, 2.3.1.86
   NADP + D-3-Hydroxyhexanoyl-[acp] ⇌ H+ + NADPH + 3-Oxohexanoyl-[acp]  (cytosol)
   Genes: AP009256_1_1464 or AP009256_1_265 or AP009256_1_747 or AP009256_1_801 or AP009256_1_806
   KEGG R04953; MetaNetX MNXR94952

7. Dodecanoyl-[acyl-carrier protein]:malonyl-CoA C-acyltransferase(decarboxylating, oxoacyl- and enoyl-reducing), EC 2.3.1.85, 2.3.1.86
   H+ + NADH + (2E)-Dodecenoyl-[acp] → NAD + Dodecanoyl-ACP  (cytosol)
   Genes: AP009256_1_1464 or AP009256_1_265 or AP009256_1_747 or AP009256_1_801 or AP009256_1_806
   KEGG R04724; MetaNetX MNXR109080

8. dodecanoyl-[acyl-carrier-protein]:malonyl-[acyl-carrier-protein] C-acyltransferase (decarboxylating), EC 2.3.1.85, 2.3.1.86
   H+ + Dodecanoyl-ACP + Malonyl-acyl-carrierprotein- → CO2 + 3-oxotetradecanoyl-acp + ACP  (cytosol)
   Genes: AP009256_1_1464 or AP009256_1_747 or AP009256_1_801 or AP009256_1_806
   KEGG R04726; MetaNetX MNXR109082

9. (3R)-3-Hydroxytetradecanoyl-[acyl-carrier-protein]:NADP+ oxidoreductase, EC 2.3.1.85, 2.3.1.86
   NADP + HMA ⇌ H+ + NADPH + 3-oxotetradecanoyl-acp  (cytosol)
   Genes: AP009256_1_1464 or AP009256_1_265 or AP009256_1_747 or AP009256_1_801 or AP009256_1_806
   KEGG R04566; MetaNetX MNXR94944

10. Dodecanoyl-[acyl-carrier-protein] hydrolase, EC 3.1.2.21
   H2O + Dodecanoyl-ACP → H+ + ACP + ddca  (cytosol)
   Genes: AP009256_1_1353
   KEGG R04014; MetaNetX MNXR108591

11. (3R)-3-Hydroxybutanoyl-[acyl-carrier-protein] hydro-lyase, EC 2.3.1.85, 2.3.1.86
   D-3-Hydroxyhexanoyl-[acp] ⇌ H2O + (2E)-Hexenoyl-[acp]  (cytosol)
   Genes: AP009256_1_1464 or AP009256_1_265 or AP009256_1_747 or AP009256_1_801 or AP009256_1_806
   KEGG R04954; MetaNetX MNXR94887

12. Hexanoyl-[acyl-carrier protein]:malonyl-CoA C-acyltransferase(decarboxylating, oxoacyl- and enoyl-reducing), EC 2.3.1.85, 2.3.1.86
   H+ + NADH + (2E)-Hexenoyl-[acp] → NAD + Hexanoyl-ACP  (cytosol)
   Genes: AP009256_1_1464 or AP009256_1_265 or AP009256_1_747 or AP009256_1_801 or AP009256_1_806
   KEGG R04955; MetaNetX MNXR109246

13. hexanoyl-[acyl-carrier protein]:malonyl-[acyl-carrier-protein] C-acyltransferase (decarboxylating), EC 2.3.1.85, 2.3.1.86
   H+ + Hexanoyl-ACP + Malonyl-acyl-carrierprotein- → CO2 + 3-oxooctanoyl-acp + ACP  (cytosol)
   Genes: AP009256_1_1464 or AP009256_1_747 or AP009256_1_801 or AP009256_1_806
   KEGG R04957; MetaNetX MNXR109248

14. (3R)-3-Hydroxyoctanoyl-[acyl-carrier-protein]:NADP+ oxidoreductase, EC 2.3.1.85, 2.3.1.86
   NADP + (R)-3-Hydroxyoctanoyl-[acyl-carrier protein] ⇌ H+ + NADPH + 3-oxooctanoyl-acp  (cytosol)
   Genes: AP009256_1_1464 or AP009256_1_265 or AP009256_1_747 or AP009256_1_801 or AP009256_1_806
   KEGG R04536; MetaNetX MNXR94953

15. Hexanoyl-[acyl-carrier protein]:oxoacyl- and enoyl-reducing and thioester-hydrolysing), EC 2.3.1.85, 2.3.1.86
   H+ + NADPH + (2E)-Hexenoyl-[acp] → NADP + Hexanoyl-ACP  (cytosol)
   Genes: AP009256_1_1464 or AP009256_1_265 or AP009256_1_747 or AP009256_1_801 or AP009256_1_806
   KEGG R04956; MetaNetX MNXR109247

16. (3R)-3-Hydroxypalmitoyl-[acyl-carrier-protein] hydro-lyase, EC 2.3.1.85, 2.3.1.86
   R-3-hydroxypalmitoyl-acyl-carrierprotein- ⇌ H2O + (2E)-Hexadecenoyl-[acp]  (cytosol)
   Genes: AP009256_1_1464 or AP009256_1_265 or AP009256_1_747 or AP009256_1_801 or AP009256_1_806
   KEGG R04544; MetaNetX MNXR94881

17. Hexadecanoyl-[acyl-carrier protein]:malonyl-CoA C-acyltransferase(decarboxylating, oxoacyl- and enoyl-reducing), EC 2.3.1.85, 2.3.1.86
   H+ + NADH + (2E)-Hexadecenoyl-[acp] → NAD + hexadecanoyl-acp  (cytosol)
   Genes: AP009256_1_1464 or AP009256_1_265 or AP009256_1_747 or AP009256_1_801 or AP009256_1_806
   KEGG R04969; MetaNetX MNXR109258

18. Hexadecanoyl-[acyl-carrier protein:malonyl-CoA C-acyltransferase(decarboxylating, oxoacyl- and enoyl-reducing and thioester-hydrolysing), EC 2.3.1.85, 2.3.1.86
   H+ + NADPH + (2E)-Hexadecenoyl-[acp] → NADP + hexadecanoyl-acp  (cytosol)
   Genes: AP009256_1_1464 or AP009256_1_265 or AP009256_1_747 or AP009256_1_801 or AP009256_1_806
   KEGG R04970; MetaNetX MNXR109259

19. (3R)-3-Hydroxybutanoyl-[acyl-carrier-protein] hydro-lyase, EC 2.3.1.85, 2.3.1.86
   (R)-3-Hydroxyoctanoyl-[acyl-carrier protein] → H2O + (2E)-Octenoyl-[acp]  (cytosol)
   Genes: AP009256_1_1464 or AP009256_1_265 or AP009256_1_747 or AP009256_1_801 or AP009256_1_806
   KEGG R04537; MetaNetX MNXR94888

20. Octanoyl-[acyl-carrier protein]:malonyl-CoA C-acyltransferase(decarboxylating, oxoacyl- and enoyl-reducing), EC 2.3.1.85, 2.3.1.86
   H+ + NADH + (2E)-Octenoyl-[acp] → NAD + Octanoyl-ACP  (cytosol)
   Genes: AP009256_1_1464 or AP009256_1_265 or AP009256_1_747 or AP009256_1_801 or AP009256_1_806
   KEGG R04958; MetaNetX MNXR109249

21. Octanoyl-[acyl-carrier protein]:malonyl-[acyl-carrier-protein] C-acyltransferase (decarboxylating), EC 2.3.1.85, 2.3.1.86
   H+ + Octanoyl-ACP + Malonyl-acyl-carrierprotein- → CO2 + 3-oxodecanoyl-acp + ACP  (cytosol)
   Genes: AP009256_1_1464 or AP009256_1_747 or AP009256_1_801 or AP009256_1_806
   KEGG R04960; MetaNetX MNXR109251

22. (3R)-3-Hydroxydecanoyl-[acyl-carrier-protein]:NADP+ oxidoreductase, EC 2.3.1.85, 2.3.1.86
   H+ + NADPH + 3-oxodecanoyl-acp → NADP + (R)-3-Hydroxydecanoyl-[acyl-carrier protein]  (cytosol)
   Genes: AP009256_1_1464 or AP009256_1_265 or AP009256_1_747 or AP009256_1_801 or AP009256_1_806
   KEGG R04534; MetaNetX MNXR94941

23. (3R)-3-Hydroxybutanoyl-[acyl-carrier-protein] hydro-lyase, EC 2.3.1.85, 2.3.1.86
   (R)-3-Hydroxydecanoyl-[acyl-carrier protein] ⇌ H2O + (2E)-Decenoyl-[acp]  (cytosol)
   Genes: AP009256_1_1464 or AP009256_1_265 or AP009256_1_747 or AP009256_1_801 or AP009256_1_806
   KEGG R04535; MetaNetX MNXR94876

24. Decanoyl-[acyl-carrier protein]:malonyl-CoA C-acyltransferase(decarboxylating, oxoacyl- and enoyl-reducing), EC 2.3.1.85, 2.3.1.86
   H+ + NADH + (2E)-Decenoyl-[acp] → NAD + Decanoyl-ACP  (cytosol)
   Genes: AP009256_1_1464 or AP009256_1_265 or AP009256_1_747 or AP009256_1_801 or AP009256_1_806
   KEGG R04961; MetaNetX MNXR109252

25. Decanoyl-[acyl-carrier protein]:malonyl-[acyl-carrier-protein] C-acyltransferase (decarboxylating), EC 2.3.1.85, 2.3.1.86
   H+ + Decanoyl-ACP + Malonyl-acyl-carrierprotein- → CO2 + 3-oxododecanoyl-acp + ACP  (cytosol)
   Genes: AP009256_1_1464 or AP009256_1_747 or AP009256_1_801 or AP009256_1_806
   KEGG R04963; MetaNetX MNXR109254

26. (3R)-3-Hydroxydodecanoyl-[acyl-carrier-protein]:NADP+ oxidoreductase, EC 2.3.1.85, 2.3.1.86
   NADP + D-3-Hydroxydodecanoyl-[acp] ⇌ H+ + NADPH + 3-oxododecanoyl-acp  (cytosol)
   Genes: AP009256_1_1464 or AP009256_1_265 or AP009256_1_747 or AP009256_1_801 or AP009256_1_806
   KEGG R04964; MetaNetX MNXR94942

27. fatty-acyl-ACP hydrolase, EC 3.1.2.14
   H2O + Decanoyl-ACP → H+ + ACP + Decanoate  (cytosol)
   KEGG R08158; MetaNetX MNXR111735

28. Decanoyl-[acyl-carrier protein]:malonyl-CoA C-acyltransferase(decarboxylating, oxoacyl- and enoyl-reducing and thioester-hydrolysing), EC 2.3.1.85, 2.3.1.86
   H+ + NADPH + (2E)-Decenoyl-[acp] → NADP + Decanoyl-ACP  (cytosol)
   Genes: AP009256_1_1464 or AP009256_1_265 or AP009256_1_747 or AP009256_1_801 or AP009256_1_806
   KEGG R04962; MetaNetX MNXR109253

29. fatty-acyl-ACP hydrolase, EC 3.1.2.14
   H2O + Octanoyl-ACP → H+ + ACP + octanoate  (cytosol)
   KEGG R08157; MetaNetX MNXR111734

30. Octanoyl-[acyl-carrier protein]:malonyl-CoA C-acyltransferase(decarboxylating, oxoacyl- and enoyl-reducing and thioester-hydrolysing), EC 2.3.1.85, 2.3.1.86
   H+ + NADPH + (2E)-Octenoyl-[acp] → NADP + Octanoyl-ACP  (cytosol)
   Genes: AP009256_1_1464 or AP009256_1_265 or AP009256_1_747 or AP009256_1_801 or AP009256_1_806
   KEGG R04959; MetaNetX MNXR109250

31. (3R)-3-Hydroxypalmitoyl-[acyl-carrier-protein] hydro-lyase, EC 2.3.1.85, 2.3.1.86
   HMA ⇌ H2O + (2E)-Tetradecenoyl-[acp]  (cytosol)
   Genes: AP009256_1_1464 or AP009256_1_265 or AP009256_1_747 or AP009256_1_801 or AP009256_1_806
   KEGG R04568; MetaNetX MNXR94879

32. Tetradecanoyl-[acyl-carrier protein]:malonyl-CoA C-acyltransferase(decarboxylating, oxoacyl- and enoyl-reducing), EC 2.3.1.85, 2.3.1.86
   H+ + NADH + (2E)-Tetradecenoyl-[acp] → NAD + Myristoyl-ACP  (cytosol)
   Genes: AP009256_1_1464 or AP009256_1_265 or AP009256_1_747 or AP009256_1_801 or AP009256_1_806
   KEGG R04966; MetaNetX MNXR109255

33. Tetradecanoyl-[acyl-carrier protein]:malonyl-[acyl-carrier-protein] C-acyltransferase (decarboxylating), EC 2.3.1.85, 2.3.1.86
   H+ + Myristoyl-ACP + Malonyl-acyl-carrierprotein- → CO2 + 3-oxohexadecanoyl-acp + ACP  (cytosol)
   Genes: AP009256_1_1464 or AP009256_1_747 or AP009256_1_801 or AP009256_1_806
   KEGG R04968; MetaNetX MNXR109257

34. (3R)-3-Hydroxypalmitoyl-[acyl-carrier-protein]:NADP+ oxidoreductase, EC 2.3.1.85, 2.3.1.86
   NADP + R-3-hydroxypalmitoyl-acyl-carrierprotein- ⇌ H+ + NADPH + 3-oxohexadecanoyl-acp  (cytosol)
   Genes: AP009256_1_1464 or AP009256_1_265 or AP009256_1_747 or AP009256_1_801 or AP009256_1_806
   KEGG R04543; MetaNetX MNXR94946

35. fatty-acyl-ACP hydrolase, EC 3.1.2.14
   H2O + Myristoyl-ACP → H+ + ACP + Myristic acid  (cytosol)
   KEGG R08159; MetaNetX MNXR111736

36. Tetradecanoyl-[acyl-carrier protein]:malonyl-CoA C-acyltransferase(decarboxylating, oxoacyl- and enoyl-reducing and thioester-hydrolysing), EC 2.3.1.85, 2.3.1.86
   H+ + NADPH + (2E)-Tetradecenoyl-[acp] → NADP + Myristoyl-ACP  (cytosol)
   Genes: AP009256_1_1464 or AP009256_1_265 or AP009256_1_747 or AP009256_1_801 or AP009256_1_806
   KEGG R04967; MetaNetX MNXR109256

37. (3R)-3-Hydroxybutanoyl-[acyl-carrier protein]:NADP+ oxidoreductase, EC 2.3.1.85, 2.3.1.86
   NADP + (R)-3-Hydroxybutanoyl-[acyl-carrier protein] ⇌ H+ + NADPH + Acetoacetyl-ACP  (cytosol)
   Genes: AP009256_1_1464 or AP009256_1_265 or AP009256_1_747 or AP009256_1_801 or AP009256_1_806
   KEGG R04533; MetaNetX MNXR94951

38. Acyl-[acyl-carrier-protein]:malonyl-[acyl-carrier-protein] C-acyltransferase (decarboxylating), EC 2.3.1.85, 2.3.1.86
   H+ + Malonyl-acyl-carrierprotein- + Acetyl-ACP → CO2 + Acetoacetyl-ACP + ACP  (cytosol)
   Genes: AP009256_1_1464 or AP009256_1_747 or AP009256_1_801 or AP009256_1_806
   KEGG R04355; MetaNetX MNXR100912

39. Dodecanoyl-[acyl-carrier protein]: malonyl-CoA C-acyltransferase(decarboxylating, oxoacyl- and enoyl-reducing and thioester-hydrolysing), EC 2.3.1.85, 2.3.1.86
   H+ + NADPH + (2E)-Dodecenoyl-[acp] → NADP + Dodecanoyl-ACP  (cytosol)
   Genes: AP009256_1_1464 or AP009256_1_265 or AP009256_1_747 or AP009256_1_801 or AP009256_1_806
   KEGG R04725; MetaNetX MNXR109081

40. fatty-acyl-ACP hydrolase, EC 3.1.2.14
   H2O + Octadecanoyl-ACP → H+ + ACP + ocdca  (cytosol)

41. RXN-9548, EC 3.1.2.14
   H2O + Stearoyl-[acyl-carrier protein] → H+ + ACP + ocdca  (cytosol)

Genes: AP009256_1_769, AP009256_1_1464, AP009256_1_265, AP009256_1_747, AP009256_1_801, AP009256_1_806, AP009256_1_1353

Subsystem: even iso-branched-chain fatty acid biosynthesis